One subsystem of model_modified (SysBioChalmers/EnzymeConstrained_humanModels), a genome-scale metabolic model of Homo sapiens: 32 reactions and 35 genes.

- AKG + valine -> 3-methyl-2-oxobutyrate + glutamate in the mitochondria. HMR_3744 (EC 2.6.1.42), encoded by BCAT2. PMID 12234469, 12504794, 8938168, 9681479, 974100.
- AKG + isoleucine -> 2-oxo-3-methylvalerate + glutamate in the mitochondria. HMR_3778 (EC 2.6.1.42), encoded by BCAT2. PMID 12234469, 12504794, 8938168, 9681479, 974100.
- 2-oxo-3-methylvalerate + H+ + lipoamide -> CO2 + S-(2-methylbutanoyl)-dihydrolipoamide in the mitochondria. HMR_6419 (EC 1.2.4.4), encoded by BCKDHB and TMEM91 and BCKDHA. PMID 11839747, 12387880, 15576032.
- CoA + S-(2-methylbutanoyl)-dihydrolipoamide -> 2-methylbutyryl-CoA + dihydrolipoamide in the mitochondria. HMR_6420 (EC 2.3.1.168), encoded by DBT. PMID 1943690.
- 2-methylbutyryl-CoA + ubiquinone <-> tiglyl-CoA + ubiquinol in the mitochondria. HMR_3783 (EC 1.3.8.1, 1.3.99.12), encoded by ACADSB. PMID 6401712.
- H2O + tiglyl-CoA -> (S)-3-hydroxy-2-methylbutyryl-CoA in the mitochondria. HMR_3785 (EC 4.2.1.17), encoded by HADHA and EHHADH and ECHS1. PMID 10671535, 12467702.
- (S)-3-hydroxy-2-methylbutyryl-CoA + NAD+ <-> 2-methylacetoacetyl-CoA + H+ + NADH in the mitochondria. HMR_3823 (EC 1.1.1.178, 1.1.1.35), encoded by HSD17B10 or HADH. PMID 10329704, 7639524, 8687463.
- 2-methylacetoacetyl-CoA + CoA -> acetyl-CoA + propanoyl-CoA in the mitochondria. HMR_3206 (EC 2.3.1.16), encoded by HADHA and HADHB and ACAA2. PMID 10064897, 1121274, 15043762, 2575092, 6378901, 7958339.
- ATP + HCO3- + propanoyl-CoA -> ADP + H+ + methylmalonyl-CoA + Pi in the mitochondria. HMR_3208 (EC 6.4.1.3), encoded by PCCB and PCCA. PMID 2740237, 6765947.
- methylmalonyl-CoA -> (R)-methylmalonyl-CoA in the mitochondria. HMR_3213 (EC 5.1.99.1), encoded by MCEE. PMID 11481338, 2862845, 3071715, 13934211.
- (R)-methylmalonyl-CoA -> succinyl-CoA in the mitochondria. HMR_3215 (EC 5.4.99.2), encoded by MMUT. PMID 2453061, 6124211, 9285782.
- H+ + methylmalonyl-CoA -> CO2 + propanoyl-CoA in the mitochondria. HMR_8787 (EC 4.1.1.9), encoded by MLYCD.
- propanoyl-CoA + ubiquinone -> acrylyl-CoA + ubiquinol in the mitochondria. HMR_3211 (EC 1.3.8.7), encoded by ACADM. PMID 10502673, 3597357, 4062874.
- AMP + H+ + propanoyl-CoA <-> CoA + propinol adenylate in the mitochondria. HMR_3796 (EC 6.2.1.1, 6.2.1.17), encoded by ACSS3 or ACSS2 or ACSS1. PMID 10843999, 1924964, 2009071, 2884217, 7341659.
- CoA + S-(2-methylpropanoyl)-dihydrolipoamide <-> dihydrolipoamide + isobutyryl-CoA in the mitochondria. HMR_6417 (EC 2.3.1.168), encoded by DBT. PMID 9665099, 2699399.
- isobutyryl-CoA + ubiquinone -> methacrylyl-CoA + ubiquinol in the mitochondria. HMR_3751 (EC 1.3.8.1, 1.3.99.12), encoded by ACADSB. PMID 12855692, 6401712, 6874697, 3597357.
- H2O + methacrylyl-CoA -> 3-hydroxyisobutyryl-CoA in the mitochondria. HMR_3753 (EC 4.2.1.17), encoded by HADHA and EHHADH and ECHS1. PMID 10671535, 12467702.
- 3-hydroxyisobutyryl-CoA + H2O -> 3-hydroxyisobutyrate + CoA + H+ in the mitochondria. HMR_3755 (EC 3.1.2.4), encoded by HIBCH. PMID 11580916, 8188708.
- 3-hydroxyisobutyrate + NAD+ -> 2-methyl-3-oxopropanoate + H+ + NADH in the mitochondria. HMR_3757 (EC 1.1.1.31, 1.1.1.35), encoded by HSD17B10 or HIBADH or HADH. PMID 10329704, 10989433, 16466957, 16794601, 6773478, 8313870, 8687463.
- 2-methyl-3-oxopropanoate + CoA + NAD+ -> (R)-methylmalonyl-CoA + H+ + NADH in the mitochondria. HMR_3761 (EC 1.2.1.18), encoded by ALDH6A1. PMID 10989432, 2768248.
- 2-methyl-3-oxopropanoate + CoA + NAD+ -> CO2 + NADH + propanoyl-CoA in the mitochondria. HMR_3795 (EC 1.2.1.27), encoded by ALDH6A1. PMID 10989432, 1527093, 2768248, 8120000.
- 2-methyl-3-oxopropanoate + H2O + NAD+ -> 2 H+ + methylmalonate + NADH in the mitochondria. HMR_3759 (EC 1.2.1.3, 1.2.3.1), encoded by ALDH3A2 or ALDH1B1 or ALDH9A1. PMID 10947204, 10989432, 1527093, 16683190, 8120000, 8155713, 8634152, 9787093.
- CoA + H+ + methylmalonate -> (R)-methylmalonyl-CoA + H2O in the mitochondria. HMR_3763 (EC 3.1.2.17, 1.2.1.18), encoded by ALDH6A1. PMID 3071714, 6885824.
- 2-methyl-3-oxopropanoate + H2O + NAD+ -> 2 H+ + methylmalonate + NADH in the cytosol. HMR_4797 (EC 1.2.1.3), encoded by ALDH3A2 or ALDH1B1 or ALDH9A1. PMID 10947204, 10989432, 1527093, 16683190, 8120000, 8155713, 8634152, 9787093.
- AKG + leucine -> 4-methyl-2-oxopentanoate + glutamate in the mitochondria. HMR_3765 (EC 2.6.1.42, 2.6.1.6), encoded by BCAT2. PMID 12234469, 12504794, 8938168, 9681479, 974100.
- 4-methyl-2-oxopentanoate + H+ + lipoamide -> CO2 + S-(3-methylbutanoyl)-dihydrolipoamide in the mitochondria. HMR_6421 (EC 1.2.4.4), encoded by BCKDHB and TMEM91 and BCKDHA. PMID 11839747, 12387880, 15576032.
- CoA + S-(3-methylbutanoyl)-dihydrolipoamide -> dihydrolipoamide + isovaleryl-CoA in the mitochondria. HMR_6422 (EC 2.3.1.168), encoded by DBT. PMID 1943690.
- 3-methylcrotonyl-CoA + ubiquinol <-> isovaleryl-CoA + ubiquinone in the mitochondria. HMR_3769 (EC 1.3.8.4), encoded by IVD. PMID 3597357, 9214289.
- 3-methylcrotonyl-CoA + ATP + HCO3- -> 3-methylglutaconyl-CoA + ADP + H+ + Pi in the mitochondria. HMR_3773 (EC 6.4.1.4), encoded by MCCC1 and MCCC2. PMID 11401427.
- 3-methylglutaconyl-CoA + H2O <-> HMG-CoA in the mitochondria. HMR_3775 (EC 4.2.1.18), encoded by AUH. PMID 3071703.
- 2-oxo-3-methylvalerate + H+ + NADH <-> NAD+ + 2-Hydroxy-3-Methyl-Valerate in the cytosol. Formation of 2-Hydroxy-3-Methyl-Valerate (EC 1.1.1.27), encoded by (LDHB and LDHA) or LDHB or LDHA or UEVLD. PMID 1429566.
- 3-methyl-2-oxobutyrate + H+ + NADH <-> NAD+ + 2-Hydroxy-Isovalerate in the cytosol. Formation of 2-Hydroxy-Isovalerate (EC 1.1.1.27), encoded by (LDHB and LDHA) or LDHB or LDHA or UEVLD. PMID 1429566.

Subsystem: Valine, leucine, and isoleucine metabolism